aerobic respiration III (alternative oxidase pathway) in an organism or community that the file does not name
Subsystem of filtered-Reactions.tbl (DriesClose/Validation-PaRMMoSaHN), a genome-scale metabolic model of an organism or community that the file does not name. It holds 13 reactions and 4 genes.

- H+ + NADH + Menaquinone 7 → NAD + mql7 in the cytosol. quinone reductase (EC 7.1.1.2, 1.6.5.3), encoded by KDHFCO_00385 or KDHFCO_01890.
- H+ + NADH + Q → NAD + QH2 in the cytosol. NADH:ubiquinone oxidoreductase (EC 7.1.1.2, 1.6.5.3), encoded by KDHFCO_01890 or KDHFCO_09010 or KDHFCO_09015.
- 5 H+ [cytosol] + NADH [cytosol] + Ubiquinone-8 [cytosol] ⇌ NAD [cytosol] + 4 H+ [extracellular space] + Ubiquinol-8 [cytosol]. NADH dehydrogenase (ubiquinone-8 & 3 protons) (periplasm) (EC 7.1.1.2, 1.6.5.3), encoded by KDHFCO_01890.
- H+ + NADH + Ubiquinone-8 → NAD + Ubiquinol-8 in the cytosol. dihydronicotinamide adenine dinucleotide-coenzyme Q reductase (EC 7.1.1.2, 1.6.5.3), encoded by KDHFCO_01890.
- H+ + NADH + Ubiquinone-6 → NAD + Ubiquinol-6 in the cytosol. Complex I dehydrogenase (EC 7.1.1.2, 1.6.5.3), encoded by KDHFCO_01890.
- 5 H+ [cytosol] + NADH [cytosol] + Menaquinone 7 [cytosol] → NAD [cytosol] + 4 H+ [extracellular space] + mql7 [cytosol]. NADH dehydrogenase (menaquinone-7 & 4 protons) (EC 7.1.1.2, 1.6.5.3), encoded by KDHFCO_01890.
- 5 H+ [cytosol] + NADH [cytosol] + methylmenaquinone 7 [cytosol] ⇌ NAD [cytosol] + 4 H+ [extracellular space] + methymenaquinol 7 [cytosol]. NADH dehydrogenase (methylmenaquinone-7 & 4 protons) (EC 7.1.1.2, 1.6.5.3), encoded by KDHFCO_01890.
- H+ + NADH + Menaquinone 8 → NAD + Menaquinol 8 in the cytosol. NADH dehydrogenase (menaquinone-8 & 0 protons) (EC 7.1.1.2, 1.6.5.3), encoded by KDHFCO_01890.
- NAD [cytosol] + 3 H+ [extracellular space] + Menaquinol 8 [cytosol] → 4 H+ [cytosol] + NADH [cytosol] + Menaquinone 8 [cytosol]. NADH dehydrogenase (menaquinone-8 & 3 protons) (periplasm) (EC 7.1.1.2, 1.6.5.3), encoded by KDHFCO_01890.
- 3 H+ [cytosol] + NADH [cytosol] + Menaquinone 8 [cytosol] → NAD [cytosol] + 2 H+ [extracellular space] + Menaquinol 8 [cytosol]. NADH dehydrogenase (menaquinone-8 & 2 protons) (EC 7.1.1.2, 1.6.5.3), encoded by KDHFCO_01890.
- NAD [cytosol] + 3 H+ [extracellular space] + 2-Demethylmenaquinol 8 [cytosol] → 4 H+ [cytosol] + NADH [cytosol] + 2-Demethylmenaquinone 8 [cytosol]. NADH dehydrogenase (demethylmenaquinone-8 & 3 protons) (periplasm) (EC 7.1.1.2, 1.6.5.3), encoded by KDHFCO_01890.
- H+ + NADH + 2-Demethylmenaquinone 8 → NAD + 2-Demethylmenaquinol 8 in the cytosol. quinone reductase (EC 7.1.1.2, 1.6.5.3), encoded by KDHFCO_00385 or KDHFCO_01890.
- 3.8 H+ [cytosol] + NADH [cytosol] + 2-Demethylmenaquinone 8 [cytosol] → NAD [cytosol] + 2.8 H+ [extracellular space] + 2-Demethylmenaquinol 8 [cytosol]. NADH dehydrogenase (demethylmenaquinone-8 & 2.8 protons) (EC 7.1.1.2, 1.6.5.3), encoded by KDHFCO_01890.